Generated by homology with MetaCyc database (JunGeng/Microbiota-D3): L-methionine biosynthesis IV (archaea)
Organism: Parabacteroides distasonis ATCC 8503
3 reactions and 5 genes.

reaction | equation | compartment | EC | gene rule | PMID
cob(I)alamin-dependent methionine synthase | 5-METHYL-THF-GLU-N + L-homocysteine → L-methionine + H4PteGlun | system | 2.1.1.13 | WP_008780887.1 | -
aspartate kinase;aspartokinase | ATP + L-aspartate → ADP + L-aspartyl-4-phosphate | system | 2.7.2.4 | FQN59_RS02560 or thrA or WP_008779450.1 | -
aspartate semialdehyde dehydrogenase;aspartate-beta-semialdehyde dehydrogenase;aspartate-semialdehyde dehydrogenase | L-aspartate 4-semialdehyde + NADP+ + phosphate ⇌ L-aspartyl-4-phosphate + NADPH + H+ | system | 1.2.1.11 | FQN59_RS09000 | -

Genes: WP_008780887.1, FQN59_RS02560, thrA, WP_008779450.1, FQN59_RS09000